One subsystem of Path2Models BMID000000140818, a genome-scale metabolic model of Bacillus cereus (strain Q1): 17 reactions and 27 genes.
The model assigns no subsystems; reactions are grouped by the KEGG pathway of their KEGG reaction, so a group may be only a fragment of its pathway. Arrows are two-way because the pipeline did not curate directions.

- CoA + acetoacetyl-CoA(4-) ⇌ 2 acetyl-CoA(4-) in the intracellular. Acetyl-CoA:acetyl-CoA C-acetyltransferase (EC 2.3.1.16, 2.3.1.9), encoded by BCQ_3424 or BCQ_3813 or BCQ_5185.
- H(+) + pyruvate + D-glyceraldehyde 3-phosphate ⇌ CO(2) + 1-deoxy-D-xylulose 5-phosphate(2-) in the intracellular. 1-Deoxy-D-xylulose-5-phosphate pyruvate-lyase (carboxylating) (EC 2.2.1.7), encoded by BCQ_3963 or MetaCyc_GJ7M_3951_MONOMER.
- H(+) + NADPH + 1-deoxy-D-xylulose 5-phosphate(2-) ⇌ 2-C-methyl-D-erythritol 4-phosphate(2-) + NADP(+) in the intracellular. 1-Deoxy-D-xylulose-5-phosphate isomeroreductase (EC 1.1.1.267), encoded by BCQ_3606 or MetaCyc_GJ7M_3142_MONOMER or MetaCyc_GJ7M_3594_MONOMER.
- H(+) + diphosphate(3-) + 4-CDP-2-C-methyl-D-erythritol(2-) ⇌ H(+) + 2-C-methyl-D-erythritol 4-phosphate(2-) + CTP(3-) in the intracellular. CTP: 2-C-Methyl-D-erythritol 4-phosphate cytidylyltransferase (EC 2.7.7.60), encoded by BCQ_0099 or MetaCyc_GJ7M_96_MONOMER.
- Dimethylallyl diphosphate + H2O + NADP(+) ⇌ H(+) + NADPH + 1-hydroxy-2-methyl-2-(E)-butenyl 4-diphosphate in the intracellular. dimethyallyl diphosphate:NADP+ oxidoreductase (EC 1.17.1.2), encoded by BCQ_4075 or MetaCyc_GJ7M_4063_MONOMER.
- H(+) + 2-C-methyl-D-erythritol 2,4-cyclic diphosphate(2-) + 2 reduced ferredoxin ⇌ 2 oxidized ferredoxin + H2O + 1-hydroxy-2-methyl-2-(E)-butenyl 4-diphosphate in the intracellular. (E)-4-hydroxy-3-methylbut-2-en-1-yl-diphosphate:oxidized ferredoxin oxidoreductase (hydrating) (EC 1.17.7.1), encoded by BCQ_4064 or MetaCyc_GJ7M_4052_MONOMER.
- Dimethylallyl diphosphate + H2O + NAD(+) ⇌ H(+) + NADH(2-) + 1-hydroxy-2-methyl-2-(E)-butenyl 4-diphosphate in the intracellular. R08210 (EC 1.17.1.2), encoded by BCQ_4075.
- H2O + NADP(+) + Isopentenyl diphosphate ⇌ H(+) + NADPH + 1-hydroxy-2-methyl-2-(E)-butenyl 4-diphosphate in the intracellular. isopentenyl-diphosphate:NAD(P)+ oxidoreductase (EC 1.17.1.2), encoded by BCQ_4075 or MetaCyc_GJ7M_4063_MONOMER.
- H2O + NAD(+) + Isopentenyl diphosphate ⇌ H(+) + NADH(2-) + 1-hydroxy-2-methyl-2-(E)-butenyl 4-diphosphate in the intracellular. isopentenyl-diphosphate:NAD+ oxidoreductase (EC 1.17.1.2), encoded by BCQ_4075.
- H(+) + 4-CDP-2-C-methyl-D-erythritol 2-phosphate + ADP ⇌ 4-CDP-2-C-methyl-D-erythritol(2-) + ATP in the intracellular. ATP:4-(Cytidine 5'-diphospho)-2-C-methyl-D-erythritol 2-phosphotransferase (EC 2.7.1.148), encoded by BCQ_0052 or MetaCyc_GJ7M_50_MONOMER.
- 4-CDP-2-C-methyl-D-erythritol 2-phosphate ⇌ 2-C-methyl-D-erythritol 2,4-cyclic diphosphate(2-) + CMP in the intracellular. 2-Phospho-4-(cytidine 5'-diphospho)-2-C-methyl-D-erythritol CMP-lyase (cyclizing) (EC 4.6.1.12), encoded by BCQ_0100 or MetaCyc_GJ7M_97_MONOMER.
- Dimethylallyl diphosphate ⇌ Isopentenyl diphosphate in the intracellular. Isopentenyl-diphosphate delta3-delta2-isomerase (EC 5.3.3.2), encoded by BCQ_1569 or MetaCyc_GJ7M_1556_MONOMER.
- Dimethylallyl diphosphate + Isopentenyl diphosphate ⇌ Geranyl diphosphate + diphosphate(3-) in the intracellular. GPPSYN-RXN (EC 2.5.1.1, 2.5.1.10, 2.5.1.29), encoded by BCQ_3964 or MetaCyc_GJ7M_3952_MONOMER.
- Geranyl diphosphate + Isopentenyl diphosphate ⇌ diphosphate(3-) + Farnesyl diphosphate in the intracellular. Geranyl-diphosphate:isopentenyl-diphosphate geranyltrans-transferase (EC 2.5.1.1, 2.5.1.10, 2.5.1.29), encoded by BCQ_3964 or MetaCyc_GJ7M_3952_MONOMER.
- Farnesyl diphosphate + 8 Isopentenyl diphosphate ⇌ 8 diphosphate(3-) + Undecaprenyl diphosphate in the intracellular. (2E,6E)-farnesyl-diphosphate:isopentenyl-diphosphate cistransferase (adding 8 isopentenyl units) (EC 2.5.1.31), encoded by BCQ_3608.
- Farnesyl diphosphate + Isopentenyl diphosphate ⇌ diphosphate(3-) + Geranylgeranyl diphosphate in the intracellular. trans,trans-Farnesyl-diphosphate:isopentenyl-diphosphate farnesyltranstransferase (EC 2.5.1.29), encoded by BCQ_3964.
- Farnesyl diphosphate + 4 Isopentenyl diphosphate ⇌ 4 diphosphate(3-) + all-trans-Heptaprenyl diphosphate in the intracellular. (2E,6E)-farnesyl-diphosphate:isopentenyl-diphosphate farnesyltranstransferase (adding 4 isopentenyl units) (EC 2.5.1.30), encoded by BCQ_1581 or BCQ_1583 or MetaCyc_GJ7M_1568_MONOMER or MetaCyc_GJ7M_1570_MONOMER.

Subsystem: Terpenoid backbone biosynthesis